# Taurine and hypotaurine metabolism - Streptococcus thermophilus ND03
KEGG pathway stn00430
Organism: Streptococcus thermophilus ND03 (Prokaryotes > Bacteria > Bacilli > Streptococcus)
Projected from a reference pathway through KEGG orthologs, so not all of it need apply to this organism.
Class: Metabolism > Metabolism of other amino acids

[Phosphate acetyltransferase-acetate kinase pathway, acetyl-CoA => acetate (module M00579, complete in this genome)]
1) Acetyl-CoA <=> Acetyl phosphate. Acetyl-CoA + Orthophosphate <=> CoA + Acetyl phosphate (R00230, EC 2.3.1.8). Catalysed by phosphate acetyltransferase: STND_1388.
2) Acetyl phosphate <=> Acetate. ATP + Acetate <=> ADP + Acetyl phosphate (R00315, EC 2.7.2.1). Catalysed by acetate kinase: STND_1796.

[Further reactions]
* L-Cysteate => Taurine. L-Cysteate <=> Taurine + CO2 (R01682, EC 4.1.1.15). Catalysed by glutamate decarboxylase: STND_0388.
* 3-Sulfino-L-alanine => Hypotaurine. 3-Sulfino-L-alanine <=> Hypotaurine + CO2 (R02466, EC 4.1.1.15). Catalysed by glutamate decarboxylase: STND_0388.

[Compounds on the reference map, across all species]
Pyruvate; Acetyl-CoA; L-Glutamate; 2-Oxoglutarate; Acetate; L-Alanine; Acetaldehyde; Sulfite; L-Cysteine; Acetyl phosphate; Taurine; L-Cysteate; Hypotaurine; Sulfoacetaldehyde; 3-Sulfino-L-alanine; Cysteamine; Taurocyamine; N-Phosphotaurocyamine; Taurocholate; 2-Hydroxyethanesulfonate; 5-L-Glutamyl-taurine; Aminoacetaldehyde; Sulfoacetate; Sulfoacetyl-CoA

[Modules complete in this genome]
* Phosphate acetyltransferase-acetate kinase pathway, acetyl-CoA => acetate (M00579)

[Related pathways]
* Cysteine and methionine metabolism; Cyanoamino acid metabolism; Glutathione metabolism; Pyruvate metabolism; Sulfur metabolism
